Organism: Saccharomyces cerevisiae
Category: Metabolite Pathway / Metabolic

Summary
The biosynthesis of cardiolipin (CL) begins in the endoplasmic reticulum. Glycerone phosphate interacts with an NADPH resulting in the release of NADP and glycerol 3-phosphate. Glycerol 3-phosphate reacts with glycerol-3-phosphate O-acyltransferase resulting in the release of 1-acyl-sn-glycerol 3-phosphate (lysophosphatidic acid or LysoPA). The resulting compound reacts with an acyl-CoA via lysophosphatidate acyltransferase, resulting in the release of a phosphatidic acid (PA or 1,2-diacyl-sn-glycerol 3-phosphate). Phosphatidic acid is transported to the mitochondrial outer membrane. Once in, it gets transported into the mitochondrial inner membrane. The phosphatidic acid reacts with cytidine triphosphate through a phosphatidate cytidyltransferase resulting in the release of a CDP-diacylglycerol (CDP-DG). The resulting compound reacts with a glycerol 3-phosphate through a CDP-diacylglycerol-glycerol-3-phosphate 3-phosphatidyltransferase resulting in the release of cytidine monophosphate and phosphatidylglycerophosphate (PGP). PGP reacts with phosphatidylglycerophosphatase GEP4 resulting in the release of phosphatidylglycerol (PG). PG reacts with a CDP-DG through a cardiolipin synthase resulting in the release of CL and cytidine monophosphate. Cardiolipin remodelling begins with the removal of an acyl chain to form 1-monolysocardiolipin (1-MLCL) via the lipase Cld1p. This is followed by the enzyme Taz1p transferring an acyl chain from a phospholipid (e.g. phosphatidylcholine) to reform cardiolipin.

Steps
1. Hydrogen Ion + Glycerone phosphate + NADPH => NADP + Glycerol 3-phosphate
2. (2E)-Hexadecenoyl-CoA + Glycerol 3-phosphate => Coenzyme A + 1-palmitoylglycerol 3-phosphate; enzyme: Glycerol-3-phosphate O-acyltransferase (GPT2, SCT1)
3. Palmityl-CoA + 1-palmitoylglycerol 3-phosphate => Coenzyme A + PA(14:0/16:1(9Z)); enzyme: oleoyl-CoA: lysophosphatidate acyltransferase (LOA1, ALE1, TGL4, SLC1, TGL5)
4. Transport: PA(14:0/16:1(9Z)) [Mitochondrial Outer Membrane] => PA(14:0/16:1(9Z)) [Inner Membrane]; transporter: Ups1/Mdm35p heterodimer (UPS1, MDM35)
5. Transport: PA(14:0/16:1(9Z)) [Endoplasmic Reticulum] => PA(14:0/16:1(9Z)) [Mitochondrial Outer Membrane]; transporter: ERMES COMPLEX (MMM1, MDM12, MDM10, MDM34)
6. Cytidine triphosphate + Hydrogen Ion + PA(14:0/16:1(9Z)) => CDP-DG(14:0/16:1(9Z)) + Pyrophosphate; enzyme: Phosphatidate cytidylyltransferase (CDS1, TAM41); EC 2.7.7.41
7. CDP-DG(14:0/16:1(9Z)) + Glycerol 3-phosphate => Cytidine monophosphate + PGP(14:0/16:1(9Z)) + Hydrogen Ion; enzyme: CDP-diacylglycerol--glycerol-3-phosphate 3-phosphatidyltransferase (PGS1); EC 2.7.8.5
8. Water + PGP(14:0/16:1(9Z)) => PG(14:0/16:1(9Z)) + Phosphate; enzyme: Phosphatidylglycerophosphatase GEP4, mitochondrial (GEP4); EC 3.1.3.27
9. PG(14:0/16:1(9Z)) + CDP-DG(14:0/16:1(11Z)) => Cytidine monophosphate + Hydrogen Ion + CL(14:0/16:1(9Z)/14:0/16:1(11Z)); enzyme: Cardiolipin synthase (CMP-forming) (CRD1); EC 2.7.8.41
10. CL(14:0/16:1(9Z)/14:0/16:1(11Z)) => CL(14:0/16:1(9Z)/14:0/16:1(11Z)) (the change is not specified)
11. CL(14:0/16:1(9Z)/14:0/16:1(11Z)) => 1-MLCL(0:0/16:0/16:0/16:0); enzyme: lipase Cldp1 (CENPK1137D_3078)
12. 1-MLCL(0:0/16:0/16:0/16:0) => 2-MLCL(16:0/16:0/16:0/0:0)
13. 2-MLCL(16:0/16:0/16:0/0:0) => 2-MLCL(16:0/16:0/16:0/0:0) (the change is not specified)
14. 2-MLCL(16:0/16:0/16:0/0:0) => CL(14:0/16:1(9Z)/14:0/16:1(11Z)); enzyme: transacylase Taz1p (CENPK1137D_1833)

Proteins
Glycerol-3-phosphate O-acyltransferase 2 (GPT2, P36148); Glycerol-3-phosphate O-acyltransferase 1 (SCT1, P32784); acyl-CoA:lyso-phospholipid acyltransferase (ALE1, Q08548); Probable 1-acyl-sn-glycerol-3-phosphate acyltransferase (SLC1, P33333); Lipase 4 (TGL4, P36165); Lysophosphatidic acid:oleoyl-CoA acyltransferase 1 (LOA1, Q06508); Lipase 5 (TGL5, Q12043); CDP-diacylglycerol--glycerol-3-phosphate 3-phosphatidyltransferase (PGS1, P25578); Phosphatidate cytidylyltransferase, mitochondrial (TAM41, P53230); Phosphatidylglycerophosphatase GEP4, mitochondrial (GEP4, P38812); Protein UPS1, mitochondrial (UPS1, Q05776); Mitochondrial distribution and morphology protein 34 (MDM34, P53083); Phosphatidate cytidylyltransferase (CDS1, P38221); Mitochondrial distribution and morphology protein 35 (MDM35, O60200); Maintenance of mitochondrial morphology protein 1 (MMM1, P41800); Mitochondrial distribution and morphology protein 10 (MDM10, P18409); Mitochondrial distribution and morphology protein 12 (MDM12, Q92328); Cardiolipin synthase (CMP-forming) (CRD1, Q07560); lipase Cldp1 (CENPK1137D_3078, N1P9W4); transacylase Taz1p (CENPK1137D_1833, N1NWI7)

Metabolites
(2E)-Hexadecenoyl-CoA; 1-MLCL(0:0/16:0/16:0/16:0); 1-palmitoylglycerol 3-phosphate; 2-MLCL(16:0/16:0/16:0/0:0); CDP-DG(14:0/16:1(11Z)); CDP-DG(14:0/16:1(9Z)); CL(14:0/16:1(9Z)/14:0/16:1(11Z)); Coenzyme A; Cytidine monophosphate; Cytidine triphosphate; Glycerol 3-phosphate; Glycerone phosphate; Hydrogen Ion; NADP; NADPH; PA(14:0/16:1(9Z)); PG(14:0/16:1(9Z)); PGP(14:0/16:1(9Z)); Palmityl-CoA; Phosphate; Pyrophosphate; Water

References
PMID 8196651, PMID 7961476, PMID 15210723, PMID 7476212, PMID 8789261, PMID 9169874, PMID 11544256, PMID 8196765, PMID 24374639, PMID 7608137, PMID 1332308, PMID 8972579, PMID 8203164

Pathway: Cardiolipin Biosynthesis CL(14:0/16:1(9Z)/14:0/16:1(11Z)) (SMP0008286, PW009144)